Nucleotide metabolism - Kalymmatonema gypsitolerans
KEGG pathway scys01232
Organism: Kalymmatonema gypsitolerans (Prokaryotes > Bacteria > Cyanobacteriota > Kalymmatonema)
Genes are placed on KEGG's reference pathway by orthology. The organism may not use every step.
Only part of this genome's gene assignments is listed here.
Class: Pathway map

## Guanine ribonucleotide biosynthesis, IMP => GDP,GTP (module M00050, partly present)
1. IMP => Xanthosine 5'-phosphate. Reaction R01130.
2. Xanthosine 5'-phosphate => GMP. ATP + Xanthosine 5'-phosphate + Ammonia <=> AMP + Diphosphate + GMP (R01230, EC 6.3.5.2). Catalysed by GMP synthase (glutamine-hydrolysing): NIES4073_60590. Alternatively: ATP + Xanthosine 5'-phosphate + L-Glutamine + H2O <=> AMP + Diphosphate + GMP + L-Glutamate (R01231, EC 6.3.5.2). Catalysed by GMP synthase (glutamine-hydrolysing): NIES4073_60590.
3. GMP <=> GDP. ATP + GMP <=> ADP + GDP (R00332, EC 2.7.4.8). Catalysed by guanylate kinase: gmk (NIES4073_58710).
4. GDP <=> GTP. Reaction R00330.

## Further reactions
- dUMP => dTMP. dUMP + 5,10-Methylenetetrahydrofolate <=> Dihydrofolate + dTMP (R02101, EC 2.1.1.45). Catalysed by thymidylate synthase: NIES4073_80150.
- IMP => Inosine. IMP + H2O <=> Inosine + Orthophosphate (R01126, EC 3.1.3.5). Catalysed by 5'/3'-nucleotidase: NIES4073_45470, NIES4073_82950.
- AMP => Adenosine. AMP + H2O <=> Adenosine + Orthophosphate (R00183, EC 3.1.3.5). Catalysed by 5'/3'-nucleotidase: NIES4073_45470, NIES4073_82950.
- Adenosine => Inosine. Adenosine + H2O <=> Inosine + Ammonia (R01560, EC 3.5.4.4). Catalysed by adenosine deaminase: NIES4073_46590.
- GMP => Guanosine. GMP + H2O <=> Guanosine + Orthophosphate (R01227, EC 3.1.3.5). Catalysed by 5'/3'-nucleotidase: NIES4073_45470, NIES4073_82950.
- dGMP => Deoxyguanosine. dGMP + H2O <=> Deoxyguanosine + Orthophosphate (R01968, EC 3.1.3.5). Catalysed by 5'/3'-nucleotidase: NIES4073_45470, NIES4073_82950.
- dGMP <=> dGDP. ATP + dGMP <=> ADP + dGDP (R02090, EC 2.7.4.8). Catalysed by guanylate kinase: gmk.
- Cytosine => Uracil. Cytosine + H2O <=> Uracil + Ammonia (R00974, EC 3.5.4.1). Catalysed by cytosine/creatinine deaminase: NIES4073_11240.
- UMP => Uridine. UMP + H2O <=> Uridine + Orthophosphate (R00963, EC 3.1.3.5). Catalysed by 5'/3'-nucleotidase: NIES4073_45470, NIES4073_82950.
- CMP => Cytidine. CMP + H2O <=> Cytidine + Orthophosphate (R00511, EC 3.1.3.5). Catalysed by 5'/3'-nucleotidase: NIES4073_45470, NIES4073_82950.
- CMP <=> CDP. ATP + CMP <=> ADP + CDP (R00512, EC 2.7.4.25). Catalysed by pantoate ligase / CMP/dCMP kinase: NIES4073_57610.
- dUMP => Deoxyuridine. dUMP + H2O <=> Deoxyuridine + Orthophosphate (R02102, EC 3.1.3.5). Catalysed by 5'/3'-nucleotidase: NIES4073_45470, NIES4073_82950.
- dCMP => Deoxycytidine. dCMP + H2O <=> Deoxycytidine + Orthophosphate (R01664, EC 3.1.3.5). Catalysed by 5'/3'-nucleotidase: NIES4073_45470, NIES4073_82950.
- dCMP <=> dCDP. ATP + dCMP <=> ADP + dCDP (R01665, EC 2.7.4.25). Catalysed by pantoate ligase / CMP/dCMP kinase: NIES4073_57610.
- dTMP => Thymidine. dTMP + H2O <=> Thymidine + Orthophosphate (R01569, EC 3.1.3.5). Catalysed by 5'/3'-nucleotidase: NIES4073_45470, NIES4073_82950.
- Xanthosine 5'-phosphate => Xanthosine. Xanthosine 5'-phosphate + H2O <=> Xanthosine + Orthophosphate (R02719, EC 3.1.3.5). Catalysed by 5'/3'-nucleotidase: NIES4073_45470, NIES4073_82950.
- 2'-Deoxyinosine 5'-phosphate => Deoxyinosine. 2'-Deoxyinosine 5'-phosphate + H2O <=> Deoxyinosine + Orthophosphate (R12958, EC 3.1.3.5). Catalysed by 5'/3'-nucleotidase: NIES4073_45470, NIES4073_82950.
- dAMP => Deoxyadenosine. dAMP + H2O <=> Deoxyadenosine + Orthophosphate (R02088, EC 3.1.3.5). Catalysed by 5'/3'-nucleotidase: NIES4073_45470, NIES4073_82950.
- Deoxyadenosine => Deoxyinosine. Deoxyadenosine + H2O <=> Deoxyinosine + Ammonia (R02556, EC 3.5.4.4). Catalysed by adenosine deaminase: NIES4073_46590.
